iVnat (biosustain/iVnat): Biosynthesis of unsaturated fatty acids
Organism: an organism or community that the file does not name
10 reactions and 2 genes.
The model file names no subsystems; reactions are grouped by the subsystem or pathway that their identifiers have in BiGG, VMH, KEGG or MetaCyc, so a group may be only a fragment of its pathway.

- H2O + 7Z 10Z 13Z 16Z Docosatetraenoyl CoA <=> CoA + 2 H plus + Adrenic_acid in the cytosol_0. rxn11726 (EC 3.1.2.-), encoded by PN96_RS16725_CDS_1 or PN96_RS16725.
- Nervonoyl_CoA + H2O <=> CoA + 2 H plus + Nervonic_acid in the cytosol_0. rxn11723 (EC 3.1.2.-), encoded by PN96_RS16725_CDS_1 or PN96_RS16725.
- H2O + 7Z 10Z 13Z 16Z 19Z Docosapentaenoyl CoA <=> CoA + 2 H plus + Docosapentaenoic_acid in the cytosol_0. rxn11724 (EC 3.1.2.-), encoded by PN96_RS16725 or PN96_RS16725_CDS_1.
- Icosenoyl_CoA + H2O <=> CoA + 2 H plus + Icosenoic_acid in the cytosol_0. rxn11721 (EC 3.1.2.-), encoded by PN96_RS16725 or PN96_RS16725_CDS_1.
- Behenoyl_CoA + H2O <=> CoA + H plus + Docosanoate in the cytosol_0. rxn11719 (EC 3.1.2.-), encoded by PN96_RS16725_CDS_1 or PN96_RS16725.
- Docosenoyl_CoA + H2O <=> Erucic_acid + CoA + 2 H plus in the cytosol_0. rxn11722 (EC 3.1.2.-), encoded by PN96_RS16725 or PN96_RS16725_CDS_1.
- H2O + 13Z 16Z Docosadi 13 16 enoyl CoA <=> CoA + 2 H plus + 13 16 Docosadienoic acid in the cytosol_0. rxn11801 (EC 3.1.2.-), encoded by PN96_RS16725 or PN96_RS16725_CDS_1.
- H2O + 11Z 14Z 17Z Icosatrienoyl CoA <=> CoA + 2 H plus + ETA in the cytosol_0. rxn11727 (EC 3.1.2.-), encoded by PN96_RS16725_CDS_1 or PN96_RS16725.
- Lignoceroyl_CoA + H2O <=> CoA + 2 H plus + tetracosanoate in the cytosol_0. rxn11720 (EC 3.1.2.-), encoded by PN96_RS16725 or PN96_RS16725_CDS_1.
- H2O + 11Z 14Z Icosadienoyl CoA <=> Icosadienoic_acid + CoA + 2 H plus in the cytosol_0. rxn11725 (EC 3.1.2.-), encoded by PN96_RS16725_CDS_1 or PN96_RS16725.

Genes: PN96_RS16725_CDS_1, PN96_RS16725